One subsystem of Generated by homology with MetaCyc database (JunGeng/Microbiota-D3), a genome-scale metabolic model of Alistipes shahii WAL 8301: 3 reactions and 4 genes.

1. glucokinase;alpha-D-glucopyranose 6-kinase;ATP:D-glucose 6-phosphotransferase;hexokinase, EC 2.7.1.1, 2.7.1.2
   ATP + D-Glucose => ADP + D-glucose-6-phosphate + H+  (system)
   Genes: NQ492_RS13400 or NQ492_RS08415

2. phosphoglucomutase;alpha-phosphoglucomutase, EC 5.4.2.2
   alpha-D-glucopyranose 1-phosphate <=> D-glucose-6-phosphate  (system)
   Genes: NQ492_RS16180

3. phosphohexose isomerase;phosphoglucose isomerase;glucose-6-phosphate isomerase;Glucose-6-phosphate isomerase;glucose 6-phosphate isomerase, EC 5.3.1.9
   D-glucose-6-phosphate <=> beta-D-fructofuranose 6-phosphate  (system)
   Genes: NQ492_RS04775

Genes: NQ492_RS13400, NQ492_RS08415, NQ492_RS16180, NQ492_RS04775

Subsystem: sucrose biosynthesis II